Roseibacterium-elongatum (paromita98/RECONSTRUCTION-OF-GENOME-SCALE-METABOLIC-MODEL): protocatechuate degradation I (meta-cleavage pathway)
Organism: Roseicyclus elongatus
4 reactions and 8 genes.

- H+ + Oxaloacetate => CO2 + Pyruvate in the cytosol. oxaloacetate carboxy-lyase (pyruvate-forming) (EC 1.1.1.40), encoded by NZ_CP004372_1_3317902_3321339 or NZ_CP004372_1_1037305_1036064 or NZ_CP004372_1_3520757_3519615. KEGG R00217; MetaNetX MNXR102097.
- (2R)-2-hydroxy-4-oxopentanedioate <=> Pyruvate + Glyoxalate in the cytosol. D-4-Hydroxy-2-oxoglutarate glyoxylate-lyase (EC 4.1.1.112, 4.1.1.3, 7.2.4.2), encoded by NZ_CP004372_1_3317902_3321339.
- H+ + Methyloxaloacetate => CO2 + 2-Oxobutyrate in the cytosol. methyloxaloacetate carboxy-lyase (2-oxobutanoate-forming) (EC 4.1.1.112, 4.1.1.3, 7.2.4.2), encoded by NZ_CP004372_1_3317902_3321339. KEGG R00995; MetaNetX MNXR106780.
- H2O + NAD + 5-Carboxymethyl-2-hydroxymuconic semialdehyde <=> 2 H+ + NADH + 5-Carboxymethyl-2-hydroxymuconate in the cytosol. 5-carboxymethyl-2-hydroxymuconic-semialdehyde:NAD+ oxidoreductase (EC 1.2.1.60), encoded by NZ_CP004372_1_1262292_1260877 or NZ_CP004372_1_2198513_2197098 or NZ_CP004372_1_3537424_3536006 or NZ_CP004372_1_561563_560139 or NZ_CP004372_1_776110_774680. KEGG R04418; MetaNetX MNXR94997.

Genes: NZ_CP004372_1_3317902_3321339, NZ_CP004372_1_1037305_1036064, NZ_CP004372_1_3520757_3519615, NZ_CP004372_1_1262292_1260877, NZ_CP004372_1_2198513_2197098, NZ_CP004372_1_3537424_3536006, NZ_CP004372_1_561563_560139, NZ_CP004372_1_776110_774680